Pathway: Arginine and proline metabolism - Bacillus sp. R45
KEGG pathway bacx00330
Organism: Bacillus sp. R45 (Prokaryotes > Bacteria > Bacilli > Bacillus)
The steps and any description are KEGG's general ones. This genome's genes are matched to them by orthology.
Only part of this genome's gene assignments is listed here.
Class: Metabolism > Amino acid metabolism

Polyamine biosynthesis, arginine => agmatine => putrescine => spermidine (module M00133, partly present)
(1) L-Arginine => Agmatine. Reaction R00566.
(2) Agmatine => Putrescine. Agmatine + H2O <=> Putrescine + Urea (R01157, EC 3.5.3.11). Catalysed by agmatinase: speB (L3V45_17810).
(3) New starting compound: S-Adenosyl-L-methionine => S-Adenosylmethioninamine. S-Adenosyl-L-methionine + H+ <=> S-Adenosylmethioninamine + CO2 (R00178, EC 4.1.1.50). Catalysed by S-adenosylmethionine decarboxylase: speD (L3V45_13595).
(4) S-Adenosylmethioninamine + Putrescine => Spermidine. Reaction R01920.

Further reactions
* L-Glutamate => L-Glutamyl 5-phosphate. ATP + L-Glutamate <=> ADP + L-Glutamyl 5-phosphate (R00239, EC 2.7.2.11). Catalysed by glutamate 5-kinase: proB (L3V45_06480).
* L-Arginine => L-Ornithine. L-Arginine + H2O <=> L-Ornithine + Urea (R00551, EC 3.5.3.1). Catalysed by arginase: rocF (L3V45_19040).
* N(omega)-Hydroxyarginine => Nitric oxide. 2 N(omega)-Hydroxyarginine + Reduced flavodoxin + 2 Oxygen <=> 2 L-Citrulline + 2 Nitric oxide + Oxidized flavodoxin + 2 H2O (R11713, EC 1.14.14.47). Catalysed by nitric-oxide synthase, bacterial: nosA (L3V45_03800).
* L-Arginine => N(omega)-Hydroxyarginine. 2 L-Arginine + 2 Reduced flavodoxin + 2 Oxygen <=> 2 N(omega)-Hydroxyarginine + 2 Oxidized flavodoxin + 2 H2O (R11712, EC 1.14.14.47). Catalysed by nitric-oxide synthase, bacterial: nosA.
